Plant polysaccharide degradation in Bifidobacterium longum subsp longum CMCC P0001
Subsystem of AGORA2 Bifidobacterium longum subsp longum CMCC P0001, a genome-scale metabolic model of Bifidobacterium longum subsp longum CMCC P0001, version 2.01. It holds 12 reactions and 19 genes.

reaction | equation | compartment | EC | gene rule | PMID
UDP-apiose:apigenin 7-O-beta-D-glucoside 2-O-beta-D-apiofuranosyltransferase | Apigenin 7-O-beta-D-glucoside + UDP-apiose <=> Apigenin 7-O-[beta-D-apiosyl-(1->2)-beta-D-glucoside] + H+ + UDP | cytosol | - | F778_RS0104750 | -
arabinotriose arabinosidase | Arabinotriose + 2 H2O => 3 L-arabinose | extracellular space | 3.2.1.55 | F778_RS0110190 or F778_RS0109855 or F778_RS0109095 | -
Arabinogalactan degradation by beta-galactosidase, endo-arabinofuranosidase and beta-glucuronidase, extracellular/periplasmatic | Larch arabinogalactan + 659 H2O => 92 L-arabinose + 552 D-Galactose + 15 D-glucuronate + 15 H+ | extracellular space | 3.2.1.23, 3.2.1.99, 3.2.1.31 | - | -
Beta-2-1 fructan degradation, extracellular | 2 H2O + Kestose (2 fru, 1 glc inulin-type fructo-oligosaccharide) => 2 D-Fructose + D-glucose | extracellular space | 3.2.1.65 | - | -
Beta-2-1 fructan degradation, extracellular | 4 H2O + Kestopentaose (4 fru, 1 glc inulin-type fructo-oligosaccharide) => 4 D-Fructose + D-glucose | extracellular space | 3.2.1.65 | - | -
Beta-2-1 fructan degradation, extracellular | 3 H2O + Kestotetraose (3 fru, 1 glc inulin-type fructo-oligosaccharide) => 3 D-Fructose + D-glucose | extracellular space | 3.2.1.65 | - | -
a-galactosidase (stachyose) | H2O + Stachyose <=> D-Galactose + Raffinose | cytosol | 3.2.1.22 | (WP_013140206.1 or F778_RS0108220 or WP_013141493.1 or WP_007054605.1 or WP_038426200.1) or WP_013140311.1 | -
Raffinose galactohydrolase | H2O + Raffinose => D-Galactose + Sucrose | cytosol | 3.2.1.22 | (WP_007054605.1 or WP_038426200.1 or WP_013140206.1 or F778_RS0108220 or WP_013141493.1) or WP_013140311.1 | -
sucrose hydrolyzing enzyme | H2O + Sucrose => D-Fructose + D-glucose | cytosol | 3.2.1.26 | F778_RS0108155 or (F778_RS0107665 or F778_RS0105600 or F778_RS0107670 or WP_013140964.1 or WP_013140965.1) or (WP_013140205.1 or F778_RS0105770) | -
raffinose hydrolyzing enzyme | H2O + Raffinose => D-Fructose + Melibiose | cytosol | 3.2.1.26 | F778_RS0109425 | -
a-galactosidase (melibiose) | H2O + Melibiose => D-Galactose + D-glucose | cytosol | 3.2.1.22 | (WP_013140206.1 or WP_013141493.1 or F778_RS0108220 or WP_007054605.1 or WP_038426200.1) or WP_013140311.1 | -
Xylotetraose degradation | 4 H2O + Xylooligosaccharide, xylotetraose => 4 aldehydo-D-xylose | cytosol | - | - | -

Genes: F778_RS0104750, F778_RS0110190, F778_RS0109855, F778_RS0109095, WP_013140206.1, WP_013141493.1, F778_RS0108220, WP_007054605.1, WP_038426200.1, WP_013140311.1, F778_RS0109425, F778_RS0108155, F778_RS0107665, F778_RS0105600, F778_RS0107670, WP_013140964.1, WP_013140965.1, WP_013140205.1, F778_RS0105770